A KEGG organism pathway
Organism: Vibrio cholerae O1 LMA3984-4 (Prokaryotes > Bacteria > other Gammaproteobacteria > Vibrio)
Derived from the reference map by orthology, which does not show that the pathway is active here.
Only part of this genome's gene assignments is listed here.

Genes
VCLMA_A1596: Crossover junction endodeoxyribonuclease RuvC [K01159; EC 3.1.21.10]
VCLMA_A0329: Replicative DNA helicase [K02314; EC 5.6.2.3]
VCLMA_A0100: DNA polymerase I [K02335; EC 2.7.7.7]
VCLMA_A1968: DNA polymerase III alpha subunit [K02337; EC 2.7.7.7]
dnaN (VCLMA_A0011): DNA polymerase III beta subunit [K02338; EC 2.7.7.7]
VCLMA_A2202: DNA polymerase III chi subunit [K02339; EC 2.7.7.7]
VCLMA_A0814: DNA polymerase III delta subunit [K02340; EC 2.7.7.7]
VCLMA_A1754: DNA polymerase III delta prime subunit [K02341; EC 2.7.7.7]
VCLMA_A0263: DNA polymerase III epsilon subunit [K02342; EC 2.7.7.7]
VCLMA_A1134: DNA polymerase III epsilon subunit [K02342; EC 2.7.7.7]
VCLMA_A1957: DNA polymerase III epsilon subunit [K02342; EC 2.7.7.7]
VCLMA_A0910: DNA polymerase III subunits gamma and tau [K02343; EC 2.7.7.7]
VCLMA_A0577: DNA polymerase III psi subunit [K02344; EC 2.7.7.7]
VCLMA_A1780: DNA topoisomerase III [K03169; EC 5.6.2.1]
VCLMA_A1595: Holliday junction DNA helicase RuvA [K03550]
VCLMA_A1594: Holliday junction DNA helicase RuvB [K03551; EC 5.6.2.4]
VCLMA_A2035: Exodeoxyribonuclease V alpha chain RecD [K03581; EC 3.1.11.5]
VCLMA_A2036: Exodeoxyribonuclease V beta chain RecB [K03582; EC 3.1.11.5]
VCLMA_A2037: Exodeoxyribonuclease V gamma chain RecC [K03583; EC 3.1.11.5]
recF (VCLMA_A0012): DNA replication and repair protein RecF [K03629]
recQ (VCLMA_A0168): ATP-dependent DNA helicase RecQ [K03654; EC 5.6.2.4]
VCLMA_A2401: ATP-dependent DNA helicase RecG [K03655; EC 5.6.2.4]
uvrD (VCLMA_A0162): ATP-dependent DNA helicase UvrD/PcrA [K03657; EC 5.6.2.4]
VCLMA_A2369: Helicase PriA essential for oriC/DnaA-independent DNA replication [K04066; EC 5.6.2.4]
VCLMA_A2121: Single-stranded-DNA-specific exonuclease RecJ [K07462; EC 3.1.-.-]

The pathway described above: Homologous recombination - Vibrio cholerae O1 LMA3984-4
KEGG pathway vcl03440
Class: Genetic Information Processing > Replication and repair

Homologous recombination (HR) is essential for the accurate repair of DNA double-strand breaks (DSBs), potentially lethal lesions. HR takes place in the late S-G2 phase of the cell cycle and involves the generation of a single-stranded region of DNA, followed by strand invasion, formation of a Holliday junction, DNA synthesis using the intact strand as a template, branch migration and resolution. It is investigated that RecA/Rad51 family proteins play a central role. The breast cancer susceptibility protein Brca2 and the RecQ helicase BLM (Bloom syndrome mutated) are tumor suppressors that maintain genome integrity, at least in part, through HR.
